Gut microbiome atlas model msp_0426: Reactions with no subsystem (part 2 of 2)
Organism: Dialister sp. CAG:486 (metagenomic species pangenome msp_0426)
429 reactions.

reaction | equation | compartment | EC | gene rule | PMID
3alpha,7alpha-Dihydroxy-5beta-cholestan-26-al:NAD+ oxidoreductase | H2O + NAD + 3alpha,7alpha-Dihydroxy-5beta-cholestan-26-al => NADH + 2 H+ + 3alpha,7alpha-Dihydroxy-5beta-cholestanate | cytosol | 1.2.1.3 | - | -
Se-Adenosylselenohomocysteine hydrolase | H2O + Se-Adenosylselenohomocysteine <=> Adenosine + Selenohomocysteine | cytosol | 3.3.1.1 | - | -
Undecaprenyl-diphospho-N-acetylmuramoyl-(N-acetylglucosamine)- | ATP + NH3 + Undecaprenyl-diphospho-N-acetylmuramoyl--N-acetylglucosamine-L-ala-D-glu-meso-2-6-diaminopimeloyl-D-ala-D-ala => ADP + Phosphate + H+ + Undecaprenyl-diphospho-N-acetylmuramoyl-(N-acetylglucosamine)-L-alanyl-D-glutaminyl-meso-2,6-diaminopimeloyl-D-alanyl-D-alanine | cytosol | 6.3.1.2 | - | -
Gal-beta1->3GalNAc-beta1->4Gal-beta1->4Glc-beta1->1'Cer | H2O + GA1 => Galactose + GA2 | cytosol | 3.2.1.23 | - | -
beta-D-Galactosyl-1,4-beta-D-glucosylceramide | H2O + GA2 => N-Acetyl-D-chondrosamine + LacCer | cytosol | 3.2.1.52 | - | -
rxn03548 | trans-3-Chloro-2-propene-1-ol => 2 H+ + 3-Chloroallyl aldehyde | cytosol | 1.1.1.1 | - | -
ADPglucose:sn-glycerol-3-phosphate 2-beta-D-glucosyltransferase | H2O + 3-Chloroallyl aldehyde => 3 H+ + cis-3-Chloroacrylic acid | cytosol | 1.2.1.3 | - | -
rxn03549 | cis-3-Chloro-2-propene-1-ol => 2 H+ + 3-Chloroallyl aldehyde | cytosol | 1.1.1.1 | - | -
(R)-2-Hydroxyacid:NADP+ oxidoreductase | NADP + (S)-3-Sulfolactate <=> NADPH + H+ + 3-Sulfopyruvate | cytosol | 1.1.1.272 | - | -
L-serine:NADP+ 3-oxidoreductase | NADPH + H+ + 2-Aminomalonate semialdehyde => NADP + L-Serine | cytosol | 1.1.1.276 | - | -
Phosphatidylserine syntase (Ecoli) | L-Serine + CDP-diacylglycerol => CMP + phosphatidylserine (Ecoli) | cytosol | 2.7.8.8 | - | -
Phosphatidylserine decarboxylase (Ecoli) | H+ + phosphatidylserine (Ecoli) => CO2 + Phosphatidylethanolamine (Ecoli) | cytosol | 4.1.1.65 | - | -
ferreirin:NADP+ oxidoreductase | NADPH + H+ + Dehydroferreirin <=> NADP + Ferreirin | cytosol | 1.3.1.45 | - | -
rxn04866 | NADPH + H+ + GDP-4-keto-6-L-deoxygalactose => NADP + GDP-L-fucose | cytosol | 1.1.1.271 | - | -
di-trans,poly-cis-decaprenyl-diphosphate:isopentenyl-diphosphate | Isopentenyldiphosphate + all trans Decaprenyl diphosphate => PPi + Bactoprenyl diphosphate | cytosol | 2.5.1.31 | - | -
murein polymerizing transglycosylase 2 (three linked units) | Undecaprenyl-diphospho-N-acetylmuramoyl--N-acetylglucosamine-L-ala-D-glu-meso-2-6-diaminopimeloyl-D-ala-D-ala + two linked disacharide pentapeptide murein units (uncrosslinked, middle of chain) <=> Bactoprenyl diphosphate + three linked disacharide pentapeptide murein units (uncrosslinked, middle of chain) | cytosol | - | - | -
murein crosslinking transpeptidase 1A:(A2pm->D-ala) (periplasm) | three linked disacharide pentapeptide murein units (uncrosslinked, middle of chain) <=> 2 D-Alanine + three disacharide linked murein units (pentapeptide crosslinked tetrapeptide (A2pm->D-ala) tetrapeptide corsslinked tetrapeptide (A2pm->D-ala)) (middle of chain) | cytosol | - | - | -
murein D,D-carboxypeptidase (murein5px4p) (periplasm) | H2O + two disacharide linked murein units, pentapeptide crosslinked tetrapeptide (A2pm->D-ala) (middle of chain) <=> D-Alanine + two disacharide linked murein units, tetrapeptide corsslinked tetrapeptide (A2pm->D-ala) (middle of chain) | cytosol | 3.4.16.4 | - | -
murein D,D-carboxypeptidase (murein5px4px4p) (periplasm) | H2O + three disacharide linked murein units (pentapeptide crosslinked tetrapeptide (A2pm->D-ala) tetrapeptide corsslinked tetrapeptide (A2pm->D-ala)) (middle of chain) <=> D-Alanine + three disacharide linked murein units (tetrapeptide crosslinked tetrapeptide (A2pm->D-ala) & tetrapeptide corsslinked tetrapeptide (A2pm->D-ala)) (middle of chain) | cytosol | 3.4.16.4 | - | -
murein D,D-carboxypeptidase (murein5p5p) (periplasm) | H2O + two linked disacharide pentapeptide murein units (uncrosslinked, middle of chain) <=> D-Alanine + two linked disacharide pentapeptide and tetrapeptide murein units (uncrosslinked, middle of chain) | cytosol | 3.4.16.4 | - | -
murein D,D-carboxypeptidase (murein5p4p) (periplasm) | H2O + two linked disacharide pentapeptide and tetrapeptide murein units (uncrosslinked, middle of chain) <=> D-Alanine + two linked disacharide tetrapeptide murein units (uncrosslinked, middle of chain) | cytosol | 3.4.16.4 | - | -
murein D,D-carboxypeptidase (murein5p3p) (periplasm) | H2O + two linked disacharide pentapeptide and tripeptide murein units (uncrosslinked, middle of chain) <=> D-Alanine + two linked disacharide tetrapeptide and tripeptide murein units (uncrosslinked, middle of chain) | cytosol | 3.4.16.4 | - | -
murein L,D-carboxypeptidase (murein4p4p) (periplasm) | H2O + two linked disacharide tetrapeptide murein units (uncrosslinked, middle of chain) <=> D-Alanine + two linked disacharide tetrapeptide and tripeptide murein units (uncrosslinked, middle of chain) | cytosol | 3.4.17.13 | - | -
murein L,D-carboxypeptidase (murein4p3p) (periplasm) | H2O + two linked disacharide tetrapeptide and tripeptide murein units (uncrosslinked, middle of chain) <=> D-Alanine + two linked disacharide tripeptide murein units (uncrosslinked, middle of chain) | cytosol | 3.4.17.13 | - | -
murein D,D-endopeptidase (murein5px4p) (periplasm) | H2O + two disacharide linked murein units, pentapeptide crosslinked tetrapeptide (A2pm->D-ala) (middle of chain) <=> two linked disacharide pentapeptide and tetrapeptide murein units (uncrosslinked, middle of chain) | cytosol | - | - | -
5'-ribonucleotide phosphohydrolase | H2O + 5'-Ribonucleotide => Phosphate + H+ + Ribonucleoside | cytosol | 3.1.3.5 | - | -
KAS1 | 10 NADPH + 14 H+ + 5 Malonyl-CoA + Isobutyryl-CoA => 4 H2O + 10 NADP + 6 CoA + 5 CO2 + fa1 | cytosol | 2.3.1.41 | - | -
FACOAL140(ISO) | ATP + CoA + H+ + fa1 => PPi + AMP + fa1coa | cytosol | 6.2.1.3 | - | -
fatty-acid--CoA ligase (Iso-C14:0) | ATP + CoA + H+ + fa1 => PPi + AMP + Iso-C14:0 CoA | cytosol | 6.2.1.3 | - | -
KAS11 | 12 NADPH + 17 H+ + 6 Malonyl-CoA + Isovaleryl-CoA => 5 H2O + 12 NADP + 7 CoA + 6 CO2 + fa11 | cytosol | 2.3.1.41 | - | -
FACOAL170(ISO) | ATP + CoA + H+ + fa11 => PPi + AMP + fa11coa | cytosol | 6.2.1.3 | - | -
fatty-acid--CoA ligase (Iso-C17:0) | ATP + CoA + H+ + fa11 => PPi + AMP + Iso-C17:0 CoA | cytosol | 6.2.1.3 | - | -
KAS12 | 12 NADPH + 17 H+ + 6 Malonyl-CoA + 2-Methylbutyryl-CoA => 5 H2O + 12 NADP + 7 CoA + 6 CO2 + fa12 | cytosol | 2.3.1.41 | - | -
FACOAL170(anteiso) | ATP + CoA + H+ + fa12 => PPi + AMP + fa12coa | cytosol | 6.2.1.3 | - | -
fatty-acid--CoA ligase (anteiso-C17:0) | ATP + CoA + H+ + fa12 => PPi + AMP + Anteiso-C17:0 CoA | cytosol | 6.2.1.3 | - | -
KAS3 | 10 NADPH + 14 H+ + 5 Malonyl-CoA + Isovaleryl-CoA => 4 H2O + 10 NADP + 6 CoA + 5 CO2 + fa3 | cytosol | 2.3.1.41 | - | -
FACOAL150(ISO) | ATP + CoA + H+ + fa3 => PPi + AMP + fa3coa | cytosol | 6.2.1.3 | - | -
fatty-acid--CoA ligase (Iso-C15:0) | ATP + CoA + H+ + fa3 => PPi + AMP + Iso-C15:0 CoA | cytosol | 6.2.1.3 | - | -
KAS4 | 10 NADPH + 14 H+ + 5 Malonyl-CoA + 2-Methylbutyryl-CoA => 4 H2O + 10 NADP + 6 CoA + 5 CO2 + fa4 | cytosol | 2.3.1.41 | - | -
FACOAL150(anteiso) | ATP + CoA + H+ + fa4 => PPi + AMP + fa4coa | cytosol | 6.2.1.3 | - | -
fatty-acid--CoA ligase (anteiso-C15:0) | ATP + CoA + H+ + fa4 => PPi + AMP + Anteiso-C15:0 CoA | cytosol | 6.2.1.3 | - | -
KAS6 | 12 NADPH + 17 H+ + 6 Malonyl-CoA + Isobutyryl-CoA => 5 H2O + 12 NADP + 7 CoA + 6 CO2 + fa6 | cytosol | 2.3.1.41 | - | -
FACOAL160(ISO) | ATP + CoA + H+ + fa6 => PPi + AMP + fa6coa | cytosol | 6.2.1.3 | - | -
fatty-acid--CoA ligase (Iso-C16:0) | ATP + CoA + H+ + fa6 => PPi + AMP + Iso-C16:0 CoA | cytosol | 6.2.1.3 | - | -
Dinucleotide nucleotidohydrolase | H2O + Dinucleotide => 2 Mononucleotide | cytosol | 3.6.1.9 | - | -
rxn05778 | NADH + NH3 + 2-Oxo acid => H2O + NAD + alpha-Amino acid | cytosol | 1.4.1.1, 1.4.1.2, 1.4.1.3, 1.4.1.4, 1.4.1.5, 1.4.1.7, 1.4.1.8, 1.4.1.9, 1.4.1.10, 1.4.1.12, 1.4.1.15, 1.4.1.19, 1.4.1.20 | - | -
rxn05779 | NADPH + NH3 + 2-Oxo acid => H2O + NADP + alpha-Amino acid | cytosol | 1.4.1.1, 1.4.1.2, 1.4.1.3, 1.4.1.4, 1.4.1.5, 1.4.1.7, 1.4.1.8, 1.4.1.9, 1.4.1.10, 1.4.1.12, 1.4.1.15, 1.4.1.19, 1.4.1.20 | - | -
Aldehyde:NAD+ oxidoreductase | H2O + NAD + RCHO => NADH + Carboxylic acid + 2 H+ | cytosol | 1.2.1.3 | - | -
3-Acylpyruvate acylhydrolase | H2O + 3-Acylpyruvate => Pyruvate + Carboxylic acid + H+ | cytosol | 3.7.1.5 | - | -
Secondary_alcohol:NAD+ oxidoreductase | NADH + H+ + Ketone => NAD + Secondary alcohol | cytosol | 1.1.1.1 | - | -
Orthophosphoric-monoester phosphohydrolase (alkaline optimum) | H2O + Phosphate monoester => Phosphate + Alcohol + H+ | cytosol | 3.1.3.1, 3.1.3.2 | - | -
Dethiobiotin:sulfur sulfurtransferase | 2 S-Adenosyl-L-methionine + S + Dethiobiotin => 2 L-Methionine + BIOT + 2 5'-Deoxyadenosine | cytosol | 2.8.1.6 | - | -
Formate acetyltransferase-glycine | S-Adenosyl-L-methionine + Dihydroflavodoxin + [Formate C-acetyltransferase]-glycine <=> L-Methionine + 5'-Deoxyadenosine + Flavodoxin semiquinone + [Formate C-acetyltransferase]-glycin-2-yl radical | cytosol | 1.97.1.4 | - | -
L-methionine:thioredoxin-disulfide S-oxidoreductase | H2O + L-Methionine + trdox <=> trdrd + L-Methionine (S)-S-oxide | cytosol | 1.8.4.11, 1.8.4.13 | - | -
cysteine synthase (Thiosulfate) | H2S2O3 + O-Acetyl-L-serine + trdrd => Acetate + Sulfite + L-Cysteine + trdox | cytosol | 4.2.99.8, 2.5.1.47, 2.5.1.49 | - | -
O-Succinyl-L-homoserine succinate-lyase (adding cysteine) | Succinate + Cystathionine <=> L-Cysteine + O-Succinyl-L-homoserine | cytosol | 2.5.1.48, 4.2.99.9 | - | -
phosphopantothenate-cysteine ligase | CTP + L-Cysteine + 4-phosphopantothenate => Phosphate + H+ + CDP + (R)-4'-Phosphopantothenoyl-L-cysteine | cytosol | 6.3.2.5 | - | -
peptide-L-methionine:thioredoxin-disulfide S-oxidoreductase | H2O + trdox + Peptide-L-methionine <=> trdrd + Peptide-L-methionine (S)-S-oxide | cytosol | 1.8.4.11 | - | -
2'-Deoxyribonucleoside triphosphate:oxydized-thioredoxin | Ribonucleoside triphosphate + trdrd => H2O + 2'-Deoxyribonucleoside triphosphate + trdox | cytosol | 1.17.4.2 | - | -
peptide-methionine:thioredoxin-disulfide S-oxidoreductase | H2O + trdox + Peptide-L-methionine <=> trdrd + Peptide-L-methionine (R)-S-oxide | cytosol | 1.8.4.12 | - | -
L-Histidinal:NAD+ oxidoreductase | 2 NADH + H+ + L-Histidine => H2O + 2 NAD + L-Histidinal | cytosol | 1.1.1.23 | - | -
2,3-Dimethylmalate pyruvate-lyase | (2R,3S)-2,3-Dimethylmalate => Pyruvate + Propionate | cytosol | 4.1.3.32 | - | -
acyl-[acyl-carrier-protein]:NAD+ oxidoreductase | NADH + H+ + trans-2,3-Dehydroacyl-[acyl-carrier protein] => NAD + Acyl-[acyl-carrier protein] | cytosol | 1.3.1.9 | - | -
Acyl-[acyl-carrier protein]:NADP+ oxidoreductase (A-specific) | NADPH + H+ + trans-2,3-Dehydroacyl-[acyl-carrier protein] => NADP + Acyl-[acyl-carrier protein] | cytosol | 1.3.1.10, 1.3.1.39 | - | -
NADH:ubiquinone oxidoreductase | NADH + H+ + Q => NAD + QH2 | cytosol | 1.6.5.3 | - | -
N -Carbamoyl-D-amino acid amidohydrolase | H2O + H+ + N-Carbamoyl-D-amino acid <=> CO2 + NH3 + D-Amino acid | cytosol | 3.5.1.77 | - | -
rxn06285 | S-Adenosyl-L-methionine + DNA adenine => S-Adenosyl-homocysteine + H+ + DNA 6-methylaminopurine | cytosol | 2.1.1.72 | - | -
S-Adenosyl-L-methionine:DNA-cytosine N-methyltransferase | S-Adenosyl-L-methionine + DNA cytosine => S-Adenosyl-homocysteine + H+ + DNA N4-methylcytosine | cytosol | 2.1.1.113 | - | -
tRNA-uridine uracilmutase | tRNA uridine => tRNA pseudouridine | cytosol | 5.4.99.12 | - | -
alpha-L-fucoside fucohydrolase | H2O + alpha-L-Fucoside => Alcohol + L-Fucose | cytosol | 3.2.1.51 | - | -
(3R)-3-Hydroxyacyl-CoA hydro-lyase | (R)-3-Hydroxyacyl-CoA <=> H2O + cis-2,3-Dehydroacyl-CoA | cytosol | 4.2.1.17 | - | -
ADP-D-ribosyl-[dinitrogen reductase] ADPribosylhydrolase | H2O + ADP-D-ribosyl-[dinitrogen reductase] <=> ADP-D-ribose + [Dinitrogen reductase] | cytosol | 3.2.2.24 | - | -
5,10-Methylenetetrahydrofolate:tRNA-UpsiC | 5-10-Methylenetetrahydrofolate + FADH2 + tRNA UpsiC => FAD + Tetrahydrofolate + tRNA TpsiC | cytosol | 2.1.1.74 | - | -
tRNA-guanine:queuine tRNA-ribosyltransferase | Base Q + tRNA guanine => H+ + Guanine + tRNA queuine | cytosol | 2.4.2.29 | - | -
Monoamide of a dicarboxylic acid amidohydrolase | H2O + Monoamide of a dicarboxylic acid => NH3 + Dicarboxylate | cytosol | 3.5.1.3 | - | -
(S)-2-haloacid halidohydrolase | H2O + (S)-2-Haloacid <=> 2 H+ + Halide + (R)-2-Hydroxyacid | cytosol | 3.8.1.2, 3.8.1.10 | - | -
NADH:protein-disulfide oxidoreductase | NAD + Protein dithiol => NADH + H+ + Protein disulfide | cytosol | 1.8.1.8 | - | -
NADPH:protein-disulfide oxidoreductase | NADP + Protein dithiol <=> NADPH + H+ + Protein disulfide | cytosol | 1.8.1.8 | - | -
UDPglucose:poly(glycerol-phosphate) alpha-D-glucosyltransferase | UDP-glucose + (Glycerophosphate)n <=> UDP + alpha-D-Glucosylpoly(glycerol phosphate) | cytosol | 2.4.1.52 | - | -
S-(2-Hydroxyacyl)glutathione hydrolase | H2O + S-(2-Hydroxyacyl)glutathione => GSH + 2-Hydroxy carboxylate | cytosol | 3.1.2.6 | - | -
Aminoacyl-tRNA aminoacylhydrolase | H2O + N-Substituted aminoacyl-tRNA => H+ + tRNA + N-Substituted amino acid | cytosol | 3.1.1.29 | - | -
rxn06655 | 3 NADPH + 3 O2 + 3 H+ + Methostenol => 4 H2O + 3 NADP + CO2 + Lathosterol | cytosol | 1.1.1.170, 1.1.1.270, 1.14.13.72 | - | -
biotin-carboxyl-carrier-protein:carbon-dioxide ligase (ADP-forming) | ATP + H2CO3 + Holo-[carboxylase] <=> ADP + Phosphate + H+ + Carboxybiotin-carboxyl-carrier protein | cytosol | 6.3.4.14 | - | -
Digalactosyl-diacylglycerol galactohydrolase | H2O + DGDG => Galactose + MGDG | cytosol | 3.2.1.22 | - | -
D-Galactosyl-N-acetyl-D-galactosaminyl-(N-acetylneuraminyl)-D- | H2O + GM1 => Galactose + GM2 | cytosol | 3.2.1.23 | - | -
rxn06889 | cis-3-Chloro-2-propene-1-ol => 2 H+ + cis-3-Chloroallyl aldehyde | cytosol | 1.1.1.1 | - | -
Formyl-L-methionyl peptide amidohydrolase | H2O + Formyl-L-methionyl peptide <=> Formate + H+ + Methionyl peptide | cytosol | 3.5.1.88 | - | -
rubredoxin:superoxide oxidoreductase | 2 H+ + O2- + Reduced rubredoxin <=> H2O2 + Oxidized rubredoxin | cytosol | 1.15.1.2 | - | -
rxn07056 | H2O + Amide => NH3 + Carboxylic acid | cytosol | 3.5.1.1, 3.5.1.2, 3.5.1.3, 3.5.1.4, 3.5.1.5, 3.5.1.6, 3.5.1.12, 3.5.1.19, 3.5.1.20, 3.5.1.29, 3.5.1.30, 3.5.1.35, 3.5.1.38, 3.5.1.42, 3.5.1.43, 3.5.1.44 | - | -
rxn07059 | NH3 + Amide => H2O + H+ + Amidines | cytosol | 3.5.3.5, 3.5.3.6, 3.5.3.9, 3.5.3.12, 3.5.3.13 | - | -
NADH:quinone oxidoreductase | NADH + H+ + Chinone => NAD + Quinol | cytosol | 1.6.5.2 | - | -
rxn07846 | 2 GTP <=> 2 PPi + cdiGMP | cytosol | 4.6.1.- | - | -
3-oxoacyl-[acyl-carrier-protein] reductase (n-C4:0) | NADPH + H+ + Acetoacetyl-ACP => NADP + (R)-3-Hydroxyacyl-[acyl-carrier protein] | cytosol | 1.1.1.100 | - | -
Arbutin 6-phosphate glucohydrolase | H2O + Arbutin-6P => D-glucose-6-phosphate + Quinol | cytosol | 3.2.1.86 | - | -
4-amino-2-methyl-5-phosphomethylpyrimidine synthetase | H2O + NAD + AIR => NADH + 2 Formate + 4 H+ + 4-Amino-5-phosphomethyl-2-methylpyrimidine | cytosol | - | - | -
Biotin synthase | S-Adenosyl-L-methionine + S + Dethiobiotin => L-Methionine + H+ + BIOT + 5'-Deoxyadenosine | cytosol | 2.8.1.6 | - | -
diacylglycerol kinase (n-C12:0) | ATP + 1,2-Diacyl-sn-glycerol didodecanoyl => ADP + 1,2-didodecanoyl-sn-glycerol 3-phosphate | cytosol | 2.7.1.107 | - | -
diacylglycerol kinase (n-C14:0) | ATP + 1,2-Diacyl-sn-glycerol ditetradecanoyl => ADP + 1,2-ditetradecanoyl-sn-glycerol 3-phosphate | cytosol | 2.7.1.107 | - | -
diacylglycerol kinase (n-C14:1) | ATP + 1,2-Diacyl-sn-glycerol ditetradec-7-enoyl => ADP + 1,2-ditetradec-7-enoyl-sn-glycerol 3-phosphate | cytosol | 2.7.1.107 | - | -
diacylglycerol kinase (n-C16:0) | ATP + 1,2-Diacyl-sn-glycerol dihexadecanoyl => ADP + 1,2-dihexadecanoyl-sn-glycerol 3-phosphate | cytosol | 2.7.1.107 | - | -
diacylglycerol kinase (n-C16:1) | ATP + 1,2-Diacyl-sn-glycerol dihexadec-9-enoyl => ADP + 1,2-dihexadec-9-enoyl-sn-glycerol 3-phosphate | cytosol | 2.7.1.107 | - | -
diacylglycerol kinase (n-C18:0) | ATP + 1,2-Diacyl-sn-glycerol dioctadecanoyl => ADP + 1,2-dioctadecanoyl-sn-glycerol 3-phosphate | cytosol | 2.7.1.107 | - | -
diacylglycerol kinase (n-C18:1) | ATP + 1,2-Diacyl-sn-glycerol dioctadec-11-enoyl => ADP + 1,2-dioctadec-11-enoyl-sn-glycerol 3-phosphate | cytosol | 2.7.1.107 | - | -
enoyl-[acyl-carrier-protein] reductase (NADH) (n-C12:1) | NADH + H+ + trans-3-cis-5-dodecenoyl-[acyl-carrier protein] => NAD + cis-dodec-5-enoyl-[acyl-carrier protein] | cytosol | 1.3.1.9 | - | -
enoyl-[acyl-carrier-protein] reductase (NADPH) (n-C12:1) | NADPH + H+ + trans-3-cis-5-dodecenoyl-[acyl-carrier protein] => NADP + cis-dodec-5-enoyl-[acyl-carrier protein] | cytosol | 1.3.1.10 | - | -
enoyl-[acyl-carrier-protein] reductase (NADH) (n-C14:1) | NADH + H+ + trans-3-cis-7-myristoleoyl-[acyl-carrier protein] => NAD + Tetradecenoyl-ACP | cytosol | 1.3.1.9 | - | -
enoyl-[acyl-carrier-protein] reductase (NADPH) (n-C14:1) | NADPH + H+ + trans-3-cis-7-myristoleoyl-[acyl-carrier protein] => NADP + Tetradecenoyl-ACP | cytosol | 1.3.1.10 | - | -
enoyl-[acyl-carrier-protein] reductase (NADH) (n-C16:1) | NADH + H+ + trans-3-cis-9-palmitoleoyl-[acyl-carrier protein] => NAD + Hexadecenoyl-ACP | cytosol | 1.3.1.9 | - | -
enoyl-[acyl-carrier-protein] reductase (NADPH) (n-C16:1) | NADPH + H+ + trans-3-cis-9-palmitoleoyl-[acyl-carrier protein] => NADP + Hexadecenoyl-ACP | cytosol | 1.3.1.10 | - | -
enoyl-[acyl-carrier-protein] reductase (NADH) (n-C18:0) | NADH + H+ + trans-octadec-2-enoyl-[acyl-carrier protein] => NAD + Octadecanoyl-ACP | cytosol | 1.3.1.9 | - | -
enoyl-[acyl-carrier-protein] reductase (NADPH) (n-C18:0) | NADPH + H+ + trans-octadec-2-enoyl-[acyl-carrier protein] => NADP + Octadecanoyl-ACP | cytosol | 1.3.1.10 | - | -
enoyl-[acyl-carrier-protein] reductase (NADH) (n-C18:1) | NADH + H+ + trans-3-cis-11-vacceoyl-[acyl-carrier protein] => NAD + Octadecenoyl-ACP | cytosol | 1.3.1.9 | - | -
enoyl-[acyl-carrier-protein] reductase (NADPH) (n-C18:1) | NADPH + H+ + trans-3-cis-11-vacceoyl-[acyl-carrier protein] => NADP + Octadecenoyl-ACP | cytosol | 1.3.1.10 | - | -
fatty-acid-CoA ligase (tetradecenoate transport via vectoral Co-A coupling) | ATP + CoA + H+ + tetradecenoate => PPi + AMP + Tetradecenoyl-CoA | cytosol | 6.2.1.3 | - | -
tetradecenoyl-coa cis-trans isomerization | Tetradecenoyl-CoA <=> (2E)-Tetradecenoyl-CoA | cytosol | 5.3.3.8 | - | -
fatty-acid-CoA ligase (hexanoate transport via vectoral Co-A coupling) | ATP + CoA + H+ + Hexanoate => PPi + AMP + Hexanoyl-CoA | cytosol | 6.2.1.3 | - | -
Glycerophosphodiester phosphodiesterase (Glycerophosphoserine) | H2O + Glycerophosphoserine => L-Serine + Glycerol-3-phosphate | cytosol | 3.1.4.46 | - | -
Glycerophosphodiester phosphodiesterase (Glycerophosphoglycerol) | H2O + Glycerophosphoglycerol => Glycerol-3-phosphate + Glycerol | cytosol | 3.1.4.46 | - | -
Lysyl-tRNA synthetase | ATP + L-Lysine + H+ + tRNA(Lys) => PPi + AMP + L-Lysine-tRNA (Lys) | cytosol | 6.1.1.6 | - | -
murein L,D-carboxypeptidase (murein5px4p) (periplasm) | H2O + two disacharide linked murein units, pentapeptide crosslinked tetrapeptide (A2pm->D-ala) (middle of chain) <=> Ala-Ala + two disacharide linked murein units, tripeptide crosslinked tetrapeptide (A2pm->D-ala) (middle of chain) | cytosol | 3.4.17.13 | - | -
murein L,D-carboxypeptidase (murein5p5p) (periplasm) | H2O + two linked disacharide pentapeptide murein units (uncrosslinked, middle of chain) <=> Ala-Ala + two linked disacharide pentapeptide and tripeptide murein units (uncrosslinked, middle of chain) | cytosol | 3.4.17.13 | - | -
murein L,D-carboxypeptidase (murein5px3p) (periplasm) | H2O + two disacharide linked murein units, pentapeptide corsslinked tripeptide (A2pm->A2pm) (middle of chain) <=> Ala-Ala + two disacharide linked murein units, tripeptide crosslinked tripeptide (A2pm->A2pm) (middle of chain) | cytosol | 3.4.17.13 | - | -
5'-nucleotidase (dIMP) | H2O + dIMP => Phosphate + H+ + Deoxyinosine | cytosol | 3.1.3.5 | - | -
Nucleoside triphosphate tripolyhydrolase | H2O + GTP => H+ + Guanosine + Triphosphate | cytosol | 3.1.5.1 | - | -
polyphosphate kinase | ATP + Phosphate + H+ <=> ADP + PPi | cytosol | 2.7.4.1 | - | -
protoporphyrinogen oxidase (aerobic) | 1.5 O2 + ProtoporphyrinogenIX => 3 H2O + Protoporphyrin | cytosol | 1.3.3.4 | - | -
ferrochelatase | Fe2+ + Protoporphyrin <=> Heme + 2 H+ | cytosol | - | - | -
protoporphyrinogen oxidase (anaerobic) | 3 Fumarate + ProtoporphyrinogenIX => 3 Succinate + Protoporphyrin | cytosol | 1.3.3.4 | - | -
glycogen synthase (UDPGlc) | UDP-glucose + glycogen(n-1) <=> UDP + Glycogen | cytosol | 2.4.1.11 | - | -
1,4-alpha-glucan branching enzyme (glycogen -> bglycogen) | Glycogen <=> branching glycogen | cytosol | 2.4.1.18 | - | -
1,4-alpha-glucan branching enzyme | Amylose <=> Glycogen | cytosol | 2.4.1.18 | - | -
methyisocitrate lyase, mitochondrial | 2-Methylcitrate => Pyruvate + Succinate | cytosol | 4.1.3.30 | - | -
glutamate-5-semialdehyde dehydrogenase | NADH + L-Glutamyl 5-phosphate <=> NAD + Phosphate + L-Glutamate5-semialdehyde | cytosol | 1.2.1.41 | - | -
fatty-acid--CoA ligase (octadecynoate) | ATP + CoA + H+ + octadecynoate => PPi + AMP + Octadecynoyl-CoA | cytosol | 6.2.1.3 | - | -
3-hydroxyacyl-CoA dehydrogenase (3-oxohexacosyl-CoA), peroxisomal | NADH + H+ + 3-Oxohexacosyl-CoA => NAD + (S)-3-Hydroxyhexacosyl-CoA | cytosol | 1.1.1.35 | - | -
3-hydroxyacyl-CoA dehydratase (3-hydroxyhexacosyl-CoA), peroxisomal | H2O + trans-Hexacos-2-enoyl-CoA <=> (S)-3-Hydroxyhexacosyl-CoA | cytosol | 4.2.1.17 | - | -
UDP-N-acetylglucosamine diphosphorylase | UTP + N-Acetyl-D-glucosamine1-phosphate <=> PPi + UDP-N-acetyl-D-galactosamine | cytosol | 2.7.7.23 | - | -
biotin synthase | S + Dethiobiotin => 2 H+ + BIOT | cytosol | 2.8.1.6 | - | -
mevalonate kinase (gtp) | GTP + Mevalonic acid => GDP + 5-phosphomevalonate | cytosol | 2.7.1.36 | - | -
cytosine 5-methyltransferase | S-Adenosyl-L-methionine + Cytosine => S-Adenosyl-homocysteine + H+ + 5-Methylcytosine | cytosol | 2.1.1.37 | - | -
dihydroxy-acid dehydratase (2,3-dihydroxy-3-methylpentanoate) | 2,3-Dihydroxy-3-methylvalerate => H2O + (R)-2-Oxo-3-methylpentanoate | cytosol | 4.2.1.9 | - | -
alpha-amylase | Starch <=> Dextrin | cytosol | 3.2.1.1 | - | -
Salicin 6-phosphate glucohydrolase | H2O + Salicin-6P => D-glucose-6-phosphate + Saligenin | cytosol | 3.2.1.86 | - | -
xylan 1,4-beta-xylosidase | H2O + 1,4-beta-D-Xylan <=> Xylose | cytosol | 3.2.1.37 | - | -
b-ketoacyl synthetase (Anteiso-C17:1) | 11 NADPH + 16 H+ + 6 Malonyl-CoA + 2-Methylbutyryl-CoA <=> 5 H2O + 11 NADP + 7 CoA + 6 CO2 + Fatty acid (Anteiso-C17:1) | cytosol | 2.3.1.41 | - | -
fatty-acid--CoA ligase (anteiso-C17:1) | ATP + CoA + Fatty acid (Anteiso-C17:1) => PPi + AMP + Anteiso-C17:1 CoA | cytosol | 6.2.1.3 | - | -
b-ketoacyl synthetase (Iso-C16:1) | 11 NADPH + 16 H+ + 6 Malonyl-CoA + Isobutyryl-CoA <=> 5 H2O + 11 NADP + 7 CoA + 6 CO2 + Fatty acid (Iso-C16:1) | cytosol | 2.3.1.41 | - | -
fatty-acid--CoA ligase (Iso-C16:1) | ATP + CoA + Fatty acid (Iso-C16:1) => PPi + AMP + Iso-C16:1 CoA | cytosol | 6.2.1.3 | - | -
b-ketoacyl synthetase (Iso-C17:1) | 11 NADPH + 16 H+ + 6 Malonyl-CoA + Isovaleryl-CoA <=> 5 H2O + 11 NADP + 7 CoA + 6 CO2 + Fatty acid (Iso-C17:1) | cytosol | 2.3.1.41 | - | -
fatty-acid--CoA ligase (Iso-C17:1) | ATP + CoA + Fatty acid (Iso-C17:1) => PPi + AMP + Iso-C17:1 CoA | cytosol | 6.2.1.3 | - | -
dCMP deaminase (CMP) | H2O + CMP + H+ => NH3 + UMP | cytosol | 3.5.4.12 | - | -
UDPMurAc(oyl-L-Ala-D-gamma-Glu-L-Lys-D-Ala-D-Ala):undecaprenyl- | Undecaprenylphosphate + UDP-N-acetylmuramoyl-L-alanyl-D-glutamyl-L-lysyl-D-alanyl-D-alanine <=> UMP + N-acetylmuramoyl-L-alanyl-D-glutamyl-L-lysyl-D-alanyl-D-alanine-diphosphoundecaprenol | cytosol | 2.7.8.13 | - | -
UDP-N-acetylglucosamine-N-acetylmuramyl-(pentapeptide)pyrophosphoryl-undecaprenol N-acetylglucosamine transferase | UDP-N-acetylglucosamine + N-acetylmuramoyl-L-alanyl-D-glutamyl-L-lysyl-D-alanyl-D-alanine-diphosphoundecaprenol <=> UDP + Undecaprenyl-diphospho-N-acetylmuramoyl-(N-acetylglucosamine)-L-alanyl-D-glutamyl-L-lysyl-D-alanyl-D-alanine | cytosol | 2.4.1.227 | - | -
Undecaprenyl-diphospho-N-acetylmuramoyl-(N-acetylglucosamine)- | ATP + NH3 + Undecaprenyl-diphospho-N-acetylmuramoyl-(N-acetylglucosamine)-L-alanyl-D-glutamyl-L-lysyl-D-alanyl-D-alanine => ADP + Phosphate + H+ + Undecaprenyl-diphospho-N-acetylmuramoyl-(N-acetylglucosamine)-L-alanyl-D-glutaminyl-L-lysyl-D-alanyl-D-alanine | cytosol | 6.3.1.2 | - | -
NAD kinase (GTP) | NAD + GTP => NADP + GDP | cytosol | 2.7.1.23 | - | -
NAD kinase (dGTP) | NAD + dGTP => NADP + dGDP | cytosol | 2.7.1.23 | - | -
rxn90002 | H+ + 3-Phosphoglycerate + dGTP <=> 1,3-Bisphospho-D-glycerate + dGDP | cytosol | 2.7.2.3 | - | -
rxn90003 | H+ + dATP + 3-Phosphoglycerate <=> dADP + 1,3-Bisphospho-D-glycerate | cytosol | 2.7.2.3 | - | -
NAD kinase (dTTP) | NAD + TTP => NADP + dTDP | cytosol | 2.7.1.23 | - | -
2,3-diketo-5-methylthio-1-phosphopentane degradation reaction | 3 H2O + 2,3-diketo5-methylthio-1-phosphopentane => Phosphate + Formate + 7 H+ + 4-methylthio 2-oxobutyrate | cytosol | - | - | -
cob(I)alamin adenosyltransferase | H2O + ATP + Cbl <=> Phosphate + PPi + Calomide | cytosol | 2.5.1.17 | - | -
CDP-glycerol:poly(glycerophosphate) glycerophosphotransferase | 45 CDPglycerol + N-Acetyl-beta-D-mannosaminyl-1,4-N-acetyl-D- glucosaminyldiphosphoundecaprenol => 45 CMP + Prenol-45n teichoic acid | cytosol | 2.7.8.12 | - | -
Poly(glycerol-phosphate) alpha-glucosyltransferase | 45 UDP-glucose + Prenol-45n teichoic acid => 45 UDP + Prenol-45n teichoic acid-glucose substituted | cytosol | 2.4.1.52 | - | -
Teichoic acid (unsubstituted) export | Prenol-45n teichoic acid + Peptidoglycan polymer (n-1 subunits) => Undecaprenylphosphate + glycerol teichoic acid (n=45), linked, unsubstituted | cytosol | 3.6.3.40 | - | -
Teichoic acid (D-alanine substituted) export | Prenol-45n teichoic acid-alanine substituted + Peptidoglycan polymer (n-1 subunits) => Undecaprenylphosphate + glycerol teichoic acid (n=45), linked, D-ala substituted | cytosol | 3.6.3.40 | - | -
isoheptadecanoyl-phosphatidylserine decarboxylase | CO2 + Diisoheptadecanoylphosphatidylethanolamine => 2 H+ + Diisoheptadecanoylphosphatidylserine | cytosol | 4.1.1.65 | - | -
anteisoheptadecanoyl-phosphatidylserine decarboxylase | CO2 + Dianteisoheptadecanoylphosphatidylethanolamine => 2 H+ + Dianteisoheptadecanoylphosphatidylserine | cytosol | 4.1.1.65 | - | -
isotetradecanoyl-phosphatidylserine decarboxylase | CO2 + Diisotetradecanoylphosphatidylethanolamine => 2 H+ + Diisotetradecanoylphosphatidylserine | cytosol | 4.1.1.65 | - | -
isopentadecanoyl-phosphatidylserine decarboxylase | CO2 + Diisopentadecanoylphosphatidylethanolamine => 2 H+ + Diisopentadecanoylphosphatidylserine | cytosol | 4.1.1.65 | - | -
anteisopentadecanoyl-phosphatidylserine decarboxylase | CO2 + Dianteisopentadecanoylphosphatidylethanolamine => 2 H+ + Dianteisopentadecanoylphosphatidylserine | cytosol | 4.1.1.65 | - | -
isohexadecanoyl-phosphatidylserine decarboxylase | CO2 + Diisohexadecanoylphosphatidylethanolamine => 2 H+ + Diisohexadecanoylphosphatidylserine | cytosol | 4.1.1.65 | - | -
isoheptadecanoyl-Diacylglycerol kinase | ATP + 1,2-Diisoheptadecanoyl-sn-glycerol => ADP + 1,2-diisoheptadecanoyl-sn-glycerol 3-phosphate | cytosol | 2.7.1.107 | - | -
anteisoheptadecanoyl-Diacylglycerol kinase | ATP + 1,2-Dianteisoheptadecanoyl-sn-glycerol => ADP + 1,2-dianteisoheptadecanoyl-sn-glycerol 3-phosphate | cytosol | 2.7.1.107 | - | -
isotetradecanoyl-Diacylglycerol kinase | ATP + 1,2-Diisotetradecanoyl-sn-glycerol => ADP + 1,2-diisotetradecanoyl-sn-glycerol 3-phosphate | cytosol | 2.7.1.107 | - | -
isopentadecanoyl-Diacylglycerol kinase | ATP + 1,2-Diisopentadecanoyl-sn-glycerol => ADP + 1,2-diisopentadecanoyl-sn-glycerol 3-phosphate | cytosol | 2.7.1.107 | - | -
anteisopentadecanoyl-Diacylglycerol kinase | ATP + 1,2-Dianteisopentadecanoyl-sn-glycerol => ADP + 1,2-dianteisopentadecanoyl-sn-glycerol 3-phosphate | cytosol | 2.7.1.107 | - | -
isohexadecanoyl-Diacylglycerol kinase | ATP + 1,2-Diisohexadecanoyl-sn-glycerol => ADP + 1,2-diisohexadecanoyl-sn-glycerol 3-phosphate | cytosol | 2.7.1.107 | - | -
palmitoyl-lipoteichoic acid synthesis (n=24), linked, unsubstituted | 24 CDPglycerol + Diglucosyl-1,2 dipalmitoylglycerol => 24 CMP + Palmitoyllipoteichoic acid (n=24), linked, unsubstituted | cytosol | 2.7.8.12 | - | -
palmitoyl-lipoteichoic acid synthesis (n=24), linked, glucose substituted | 24 UDP-glucose + Palmitoyllipoteichoic acid (n=24), linked, unsubstituted => 24 UDP + Palmitoyllipoteichoic acid (n=24), linked, glucose substituted | cytosol | 2.4.1.52 | - | -
myristoyl-lipoteichoic acid synthesis (n=24), linked, unsubstituted | 24 CDPglycerol + Diglucosyl-1,2 dimyristoylglycerol => 24 CMP + Myristoyllipoteichoic acid (n=24), linked, unsubstituted | cytosol | 2.7.8.12 | - | -
myristoyl-lipoteichoic acid synthesis (n=24), linked, glucose substituted | 24 UDP-glucose + Myristoyllipoteichoic acid (n=24), linked, unsubstituted => 24 UDP + Myristoyllipoteichoic acid (n=24), linked, glucose substituted | cytosol | 2.4.1.52 | - | -
stearoyl-lipoteichoic acid synthesis (n=24), linked, unsubstituted | 24 CDPglycerol + Diglucosyl-1,2 distearoylglycerol => 24 CMP + Stearoyllipoteichoic acid (n=24), linked, unsubstituted | cytosol | 2.7.8.12 | - | -
stearoyl-lipoteichoic acid synthesis (n=24), linked, glucose substituted | 24 UDP-glucose + Stearoyllipoteichoic acid (n=24), linked, unsubstituted => 24 UDP + Stearoyllipoteichoic acid (n=24), linked, glucose substituted | cytosol | 2.4.1.52 | - | -
isoheptadecanoyl-lipoteichoic acid synthesis (n=24), linked, unsubstituted | 24 CDPglycerol + Diglucosyl-1,2 diisoheptadecanoylglycerol => 24 CMP + Isoheptadecanoyllipoteichoic acid (n=24), linked, unsubstituted | cytosol | 2.7.8.12 | - | -
isoheptadecanoyl-lipoteichoic acid synthesis (n=24), linked, glucose substituted | 24 UDP-glucose + Isoheptadecanoyllipoteichoic acid (n=24), linked, unsubstituted => 24 UDP + Isoheptadecanoyllipoteichoic acid (n=24), linked, glucose substituted | cytosol | 2.4.1.52 | - | -
anteisoheptadecanoyl-lipoteichoic acid synthesis (n=24), linked, unsubstituted | 24 CDPglycerol + Diglucosyl-1,2 dianteisoheptadecanoylglycerol => 24 CMP + Anteisoheptadecanoyllipoteichoic acid (n=24), linked, unsubstituted | cytosol | 2.7.8.12 | - | -
anteisoheptadecanoyl-lipoteichoic acid synthesis (n=24), linked, glucose substituted | 24 UDP-glucose + Anteisoheptadecanoyllipoteichoic acid (n=24), linked, unsubstituted => 24 UDP + Anteisoheptadecanoyllipoteichoic acid (n=24), linked, glucose substituted | cytosol | 2.4.1.52 | - | -
isotetradecanoyl-lipoteichoic acid synthesis (n=24), linked, unsubstituted | 24 CDPglycerol + Diglucosyl-1,2 diisotetradecanoylglycerol => 24 CMP + Isotetradecanoyllipoteichoic acid (n=24), linked, unsubstituted | cytosol | 2.7.8.12 | - | -
isotetradecanoyl-lipoteichoic acid synthesis (n=24), linked, glucose substituted | 24 UDP-glucose + Isotetradecanoyllipoteichoic acid (n=24), linked, unsubstituted => 24 UDP + Isotetradecanoyllipoteichoic acid (n=24), linked, glucose substituted | cytosol | 2.4.1.52 | - | -
isopentadecanoyl-lipoteichoic acid synthesis (n=24), linked, unsubstituted | 24 CDPglycerol + Diglucosyl-1,2 diisopentadecanoylglycerol => 24 CMP + Isopentadecanoyllipoteichoic acid (n=24), linked, unsubstituted | cytosol | 2.7.8.12 | - | -
isopentadecanoyl-lipoteichoic acid synthesis (n=24), linked, glucose substituted | 24 UDP-glucose + Isopentadecanoyllipoteichoic acid (n=24), linked, unsubstituted => 24 UDP + Isopentadecanoyllipoteichoic acid (n=24), linked, glucose substituted | cytosol | 2.4.1.52 | - | -
anteisopentadecanoyl-lipoteichoic acid synthesis (n=24), linked, unsubstituted | 24 CDPglycerol + Diglucosyl-1,2 dianteisopentadecanoylglycerol => 24 CMP + Anteisopentadecanoyllipoteichoic acid (n=24), linked, unsubstituted | cytosol | 2.7.8.12 | - | -
anteisopentadecanoyl-lipoteichoic acid synthesis (n=24), linked, glucose substituted | 24 UDP-glucose + Anteisopentadecanoyllipoteichoic acid (n=24), linked, unsubstituted => 24 UDP + Anteisopentadecanoyllipoteichoic acid (n=24), linked, glucose substituted | cytosol | 2.4.1.52 | - | -
isohexadecanoyl-lipoteichoic acid synthesis (n=24), linked, unsubstituted | 24 CDPglycerol + Diglucosyl-1,2 diisohexadecanoylglycerol => 24 CMP + Isohexadecanoyllipoteichoic acid (n=24), linked, unsubstituted | cytosol | 2.7.8.12 | - | -
isohexadecanoyl-lipoteichoic acid synthesis (n=24), linked, glucose substituted | 24 UDP-glucose + Isohexadecanoyllipoteichoic acid (n=24), linked, unsubstituted => 24 UDP + Isohexadecanoyllipoteichoic acid (n=24), linked, glucose substituted | cytosol | 2.4.1.52 | - | -
S-Adenosyl-L-methionine:tRNA (guanine-N1-)-methyltransferase | S-Adenosyl-L-methionine + tRNA guanine => S-Adenosyl-homocysteine + H+ + tRNA containing N1-methylguanine | cytosol | 2.1.1.31 | - | -
S-Adenosyl-L-methionine:tRNA (guanine-N7-)-methyltransferase | S-Adenosyl-L-methionine + tRNA guanine => S-Adenosyl-homocysteine + tRNA containing N7-methylguanine | cytosol | 2.1.1.33 | - | -
rxn11599 | H2O + Penicillin G => H+ + Benzylpenicilloic acid | cytosol | 3.5.2.6 | - | -
4-(phosphonooxy)threonine:NAD oxidoreductase | NAD + 4-(Phosphonooxy)-threonine <=> NADH + CO2 + 3-Amino-2-oxopropyl phosphate | cytosol | 1.1.1.262 | - | -
adenine phosphoribosyltransferase | PPi + AICAR <=> PRPP + C04051 | cytosol | 2.4.2.7 | - | -
3-Hydroxybutyryl-CoA-hydratase | H2O + Crotonyl-CoA <=> 3-Hydroxybutyryl-CoA | cytosol | - | - | -
3-Hydroxybutyryl-CoA-reductase | NAD + 3-Hydroxybutyryl-CoA <=> NADH + H+ + Acetoacetyl-CoA | cytosol | - | - | -
ferredoxin-NADP reductase | NADP + H+ + ferrodoxin (reduced form 4:2) <=> NADPH + ferrodoxin (oxidized form 4:2) | cytosol | 1.18.1.2 | - | -
proline oxidase | L-Proline + Ubiquinone-8 => H+ + 1-Pyrroline-5-carboxylate + Ubiquinol-8 | cytosol | 1.5.1.2 | - | -
Peptidoglycan subunit synthesis | 2 Undecaprenyl-diphospho-N-acetylmuramoyl--N-acetylglucosamine-L-ala-D-glu-meso-2-6-diaminopimeloyl-D-ala-D-ala => 2 H+ + 2 Bactoprenyl diphosphate + two linked disacharide pentapeptide murein units (uncrosslinked, middle of chain) | cytosol | - | - | -
[enzyme]-S-sulfanylcysteine:tRNA-uridine sulfurtransferase(ATP-hydrolysing) | ATP + tRNA uridine + C15812 <=> PPi + AMP + C15811 + tRNA containing s2U | cytosol | 2.8.1.4 | - | -
D-gluconate:NADP+ 2-oxidoreductase | NADPH + H+ + 2-Keto-D-gluconic acid => NADP + GLCN | cytosol | 1.1.1.215 | - | -
Hydorogen-peroxide:hydrogen-peroxide oxidoreductase | H2O2 + Methanol => 2 H2O + Formaldehyde | cytosol | 1.11.1.6, 1.11.1.7 | - | -
ATP:[protein]-L-tyrosine O-phosphotransferase (receptor-type) | ATP + Protein tyrosine => ADP + Protein tyrosine phosphate | cytosol | 2.7.10.1, 2.7.10.2, 2.7.12.1, 2.7.12.2 | - | -
Protein-tyrosine-phosphate phosphohydrolase | H2O + Protein tyrosine phosphate => Phosphate + H+ + Protein tyrosine | cytosol | 3.1.3.48 | - | -
S-Adenosyl-L-methionine:protein-L-glutamate O-methyltransferase | S-Adenosyl-L-methionine + Protein glutamate => S-Adenosyl-homocysteine + Protein glutamate methyl ester | cytosol | 2.1.1.80 | - | -
Protein-L-glutamate-O4-methyl-ester acylhydrolase | H2O + Protein glutamate methyl ester <=> H+ + Methanol + Protein glutamate | cytosol | 3.1.1.61 | - | -
flavodoxin reductase (NADPH) | NADPH + H+ + flavodoxin (oxidized) <=> NADP + flavodoxin (reduced) | cytosol | 1.18.1.2 | - | -
ribonucleoside-triphosphate reductase (ATP) (flavodoxin) | ATP + flavodoxin (reduced) <=> H2O + dATP + flavodoxin (oxidized) | cytosol | - | - | -
ribonucleoside-triphosphate reductase (CTP) (flavodoxin) | CTP + flavodoxin (reduced) <=> H2O + dCTP + flavodoxin (oxidized) | cytosol | - | - | -